Formaldehyde assimilation: Ribulose monophosphate pathway in Bacillus anthracis str. 'Ames Ancestor'
Subsystem of Bacillus anthracis str. 'Ames Ancestor' SEED model (ModelSEED/ProjectNotebooks), a genome-scale metabolic model of Bacillus anthracis str. 'Ames Ancestor'. It holds 8 reactions and 7 genes.

1. D-Glucose-6-phosphate ketol-isomerase, EC 5.3.1.9
   D-glucose-6-phosphate ⇌ D-fructose-6-phosphate  (cytosol)
   Genes: peg.5050

2. L-Glutamine:D-fructose-6-phosphate aminotransferase (hexose, EC 2.6.1.16
   L-Glutamine + D-fructose-6-phosphate ⇌ L-Glutamate + D-Glucosamine phosphate  (cytosol)
   Genes: peg.461

3. D-Glucosamine-6-phosphate ketol-isomerase(deaminating), EC 3.5.99.6
   H2O + D-Glucosamine phosphate → NH3 + D-fructose-6-phosphate  (cytosol)
   Genes: peg.4241

4. beta-D-Glucose 6-phosphate ketol-isomerase, EC 5.3.1.9
   beta-D-Glucose 6-phosphate ⇌ D-fructose-6-phosphate  (cytosol)
   Genes: peg.5050

5. D-Glucose-6-phosphate:NADP+ 1-oxoreductase, EC 1.1.1.49
   NADP + D-glucose-6-phosphate ⇌ NADPH + H+ + 6-phospho-D-glucono-1-5-lactone  (cytosol)
   Genes: peg.3451

6. 6-Phospho-D-glucono-1,5-lactone lactonohydrolase, EC 3.1.1.31
   H2O + 6-phospho-D-glucono-1-5-lactone ⇌ H+ + 6-Phospho-D-gluconate  (cytosol)
   Genes: peg.3445

7. 6-Phospho-D-gluconate:NADP+ 2-oxidoreductase (decarboxylating), EC 1.1.1.44
   NADP + 6-Phospho-D-gluconate → NADPH + CO2 + D-Ribulose5-phosphate  (cytosol)
   Genes: peg.465

8. D-Fructose-1,6-bisphosphate D-glyceraldehyde-3-phosphate-lyase, EC 4.1.2.13
   D-fructose-1,6-bisphosphate ⇌ Glycerone-phosphate + Glyceraldehyde3-phosphate  (cytosol)
   Genes: peg.5470

Genes: peg.5050, peg.3451, peg.5470, peg.461, peg.465, peg.3445, peg.4241